# Cardiolipin Biosynthesis CL(i-12:0/i-12:0/i-12:0/i-17:0) (SMP0051181, PW052089)

Organism: Homo sapiens
Category: Disease

## Summary
Cardiolipin (CL) is an important component of the inner mitochondrial membrane where it constitutes about 20% of the total lipid composition. It is essential for the optimal function of numerous enzymes that are involved in mitochondrial energy metabolism. (Wikipedia) Cardiolipin biosynthesis occurs mainly in the mitochondria, but there also exists an alternative synthesis route for CDP-diacylglycerol that takes place in the endoplasmic reticulum. This second route may supplement this pathway. All membrane-localized enzymes are coloured dark green in the image. First, dihydroxyacetone phosphate (or glycerone phosphate) from glycolysis is used by the cytosolic enzyme glycerol-3-phosphate dehydrogenase [NAD(+)] to synthesize sn-glycerol 3-phosphate. Second, the mitochondrial outer membrane enzyme glycerol-3-phosphate acyltransferase esterifies an acyl-group to the sn-1 position of sn-glycerol 3-phosphate to form 1-acyl-sn-glycerol 3-phosphate (lysophosphatidic acid or LPA). Third, the enzyme 1-acyl-sn-glycerol-3-phosphate acyltransferase converts LPA into phosphatidic acid (PA or 1,2-diacyl-sn-glycerol 3-phosphate) by esterifying an acyl-group to the sn-2 position of the glycerol backbone. PA is then transferred to the inner mitochondrial membrane to continue cardiolipin synthesis. Fourth, magnesium-dependent phosphatidate cytidylyltransferase catalyzes the conversion of PA into CDP-diacylglycerol. Fifth, CDP-diacylglycerol--glycerol-3-phosphate 3-phosphatidyltransferase synthesizes phosphatidylglycerophosphate (PGP). Sixth, phosphatidylglycerophosphatase and protein-tyrosine phosphatase dephosphorylates PGP to form phosphatidylglycerol (PG). Last, cardiolipin synthase catalyzes the synthesis of cardiolipin by transferring a phosphatidyl group from a second CDP-diacylglycerol to PG. It requires a divalent metal cation cofactor. Newly synthesized cardiolipins undergo remodeling, a process carried out by the enzyme tafazzin. A mutated tafazzin gene disrupts this post-synthetic remodeling and causes Barth syndrome (BTHS), an X-linked human disease (PMID: 16973164). BTHS patients seem to lack acyl specificity and consequently, many potential cardiolipin species can exist (PMID: 16226238).

## Reactions
1. NADH + Dihydroxyacetone phosphate + Hydrogen Ion => NAD + Glycerol 3-phosphate; enzyme: Glycerol-3-phosphate dehydrogenase [NAD(+)], cytoplasmic (GPD1)
2. Isododecanoyl-CoA + Glycerol 3-phosphate => Coenzyme A + LPA(i-12:0/0:0); enzyme: Glycerol-3-phosphate acyltransferase 1, mitochondrial (GPAM)
3. LPA(i-12:0/0:0) + Isododecanoyl-CoA => Coenzyme A + PA(i-12:0/i-12:0); enzyme: 1-acyl-sn-glycerol-3-phosphate acyltransferase epsilon (AGPAT5)
4. PA(i-12:0/i-12:0) + Cytidine triphosphate => Pyrophosphate + CDP-DG(i-12:0/i-12:0); enzyme: Phosphatidate cytidylyltransferase 2 (CDS2); EC 2.7.7.41
5. CDP-DG(i-12:0/i-12:0) + Glycerol 3-phosphate => Cytidine monophosphate + PGP(i-12:0/i-12:0); enzyme: CDP-diacylglycerol--glycerol-3-phosphate 3-phosphatidyltransferase, mitochondrial (PGS1); EC 2.7.8.5
6. Water + PGP(i-12:0/i-12:0) => PG(i-12:0/i-12:0) + Phosphate; enzyme: Phosphatidylglycerophosphatase and protein-tyrosine phosphatase 1 (PTPMT1)
7. PG(i-12:0/i-12:0) + CDP-DG(i-12:0/i-17:0) => Cytidine monophosphate + CL(i-12:0/i-12:0/i-12:0/i-17:0); enzyme: Cardiolipin synthase (CRLS1)

## Linked pathways
Glycolysis via Dihydroxyacetone phosphate

## Proteins
Phosphatidate cytidylyltransferase 2 (CDS2, O95674); Cardiolipin synthase (CRLS1, Q9UJA2); CDP-diacylglycerol--glycerol-3-phosphate 3-phosphatidyltransferase, mitochondrial (PGS1, Q32NB8); Glycerol-3-phosphate acyltransferase 1, mitochondrial (GPAM, Q9HCL2); Glycerol-3-phosphate dehydrogenase [NAD(+)], cytoplasmic (GPD1, P21695); Phosphatidylglycerophosphatase and protein-tyrosine phosphatase 1 (PTPMT1, Q8WUK0); 1-acyl-sn-glycerol-3-phosphate acyltransferase epsilon (AGPAT5, Q9NUQ2)

## Metabolites
CDP-DG(i-12:0/i-12:0); CDP-DG(i-12:0/i-17:0); CL(i-12:0/i-12:0/i-12:0/i-17:0); Coenzyme A; Cytidine monophosphate; Cytidine triphosphate; Dihydroxyacetone phosphate; Glycerol 3-phosphate; Hydrogen Ion; Isododecanoyl-CoA; LPA(i-12:0/0:0); NAD; NADH; PA(i-12:0/i-12:0); PG(i-12:0/i-12:0); PGP(i-12:0/i-12:0); Phosphate; Pyrophosphate; Water

## References
PMID 16678169, PMID 21173190, PMID 22409430, PMID 18238778, PMID 16460752, PMID 24549054, PMID 7772607, PMID 14702039, PMID 17974005